# Degradation of aromatic compounds - Francisella philomiragia subsp. philomiragia ATCC 25017
KEGG pathway fph01220
Organism: Francisella philomiragia subsp. philomiragia ATCC 25017 (Prokaryotes > Bacteria > other Gammaproteobacteria > Francisella)
The steps and any description are KEGG's general ones. This genome's genes are matched to them by orthology.
Class: Pathway map

## Reactions
- 5-Carboxymethyl-2-hydroxymuconate <=> 5-Carboxy-2-oxohept-3-enedioate (R04379, EC 5.3.3.10). Catalysed by 5-carboxymethyl-2-hydroxymuconate isomerase: Fphi_0722.
- 1-Hydroxymethylnaphthalene => 1-Naphthaldehyde. 1-Hydroxymethylnaphthalene + NAD+ <=> 1-Naphthaldehyde + NADH + H+ (R06917, EC 1.1.1.1). Catalysed by S-(hydroxymethyl)glutathione dehydrogenase / alcohol dehydrogenase: Fphi_0427.
- (2-Naphthyl)methanol => 2-Naphthaldehyde. (2-Naphthyl)methanol + NAD+ <=> 2-Naphthaldehyde + NADH + H+ (R06927, EC 1.1.1.1). Catalysed by S-(hydroxymethyl)glutathione dehydrogenase / alcohol dehydrogenase: Fphi_0427.
